NT5009 (franciscozorrilla/melanie_screen_GEMs): Starch metabolism
Organism: an organism or community that the file does not name
3 reactions and 2 genes.
The model file names no subsystems; reactions are grouped by the subsystem or pathway that their identifiers have in BiGG, VMH, KEGG or MetaCyc, so a group may be only a fragment of its pathway.

1. Starch hydrolysis by alpha-1,4-amylase and alpha-1,6 pullulanase
   499 H2O + Starch n=1200 repeat units (300 repeat units amylose, 900 repeat units amylopectin, corresponds to potatoe starch) => 100 D-Glucose + 100 Maltose + 300 Maltotriose  (extracellular space)
   Genes: CP001107_1_1621 and CP001107_1_470

2. Amylose hydrolysis by alpha-1,4-amylase
   199 H2O + Amylose (n=300 repeat units, alpha-1,4-glc) => 100 D-Glucose + 100 Maltose  (extracellular space)
   Genes: CP001107_1_470

3. Pullulane hydrolysis by alpha-1,6 pullulanase and ?
   399 H2O + Pullulan (n=1200 repeat units, alpha-1,4 and alph-1,6 bounds) => 400 Maltotriose  (extracellular space)
   Genes: CP001107_1_1621